GCA_000012845.1 (dienerlab/2026_strain_course): genome-scale metabolic model of an organism or community that the file does not name
File GCA_000012845.1.xml.gz in the GitHub repository dienerlab/2026_strain_course.
gapseq version: 2.1.0; Sequence DB version: 1.5 (Bacteria, 2026-05-29)

The model has 1998 reactions, 1639 metabolites and 543 genes. Metabolites by compartment: cytosol 1445, extracellular space 187, periplasm 7.

Subsystems (reactions, genes):
- Reactions with no subsystem: 372, 79
- Exchange and demand reactions: 185, 0
- palmitate biosynthesis II (type II fatty acid synthase): 114, 10
- stearate biosynthesis II (bacteria and plants): 114, 10
- PWY-8279: 113, 10
- stearate biosynthesis IV: 100, 9
- anteiso-branched-chain fatty acid biosynthesis: 90, 13
- odd iso-branched-chain fatty acid biosynthesis: 90, 13
- even iso-branched-chain fatty acid biosynthesis: 90, 13
- fatty acid elongation -- saturated: 88, 8
- palmitoleate biosynthesis I (from (5Z)-dodec-5-enoate): 81, 10
- (5Z)-dodecenoate biosynthesis II: 80, 9
- mycolate biosynthesis: 79, 12
- MUC-GLYCAN DEG: 77, 18
- glycolysis III (from glucose): 77, 15
- streptorubin B biosynthesis: 77, 8
- 8-amino-7-oxononanoate biosynthesis I: 76, 12
- gondoate biosynthesis (anaerobic): 75, 8
- oleate biosynthesis IV (anaerobic): 75, 8
- (5Z)-dodecenoate biosynthesis I: 75, 8
- BIFIDOSHUNT2: 73, 16
- Bifidobacterium shunt: 72, 16
- cis-vaccenate biosynthesis: 71, 10
- heterolactic fermentation: 68, 17
- 1,3-propanediol biosynthesis (engineered): 62, 8
- 8-amino-7-oxononanoate biosynthesis IV: 59, 10
- glycogen degradation I: 58, 6
- octane oxidation: 57, 4
- glycogen degradation II: 57, 5
- sucrose degradation III (sucrose invertase): 47, 5
- glycolysis I (from glucose 6-phosphate): 44, 15
- PWY-8427: 44, 5
- aromatic biogenic amine degradation (bacteria): 42, 2
- glucose and glucose-1-phosphate degradation: 42, 2
- GDP-glucose biosynthesis: 42, 2
- trehalose degradation II (cytosolic): 40, 2
- glycolysis II (from fructose 6-phosphate): 40, 14
- palmitate biosynthesis I (type I fatty acid synthase): 40, 11
- trehalose degradation I (low osmolarity): 39, 2
- 6-gingerol analog biosynthesis (engineered): 39, 5
- glycolysis IV (plant cytosol): 37, 15
- trehalose degradation IV: 37, 1
- pyrimidine deoxyribonucleotides de novo biosynthesis II: 35, 7
- long chain fatty acid ester synthesis (engineered): 34, 5
- formaldehyde assimilation II (assimilatory RuMP Cycle): 34, 7
- long-chain fatty acid activation: 33, 3
- wax esters biosynthesis II: 33, 3
- fatty acid salvage: 33, 3
- oleate beta-oxidation: 33, 3
- pyrimidine deoxyribonucleotides de novo biosynthesis I: 32, 9
- methylaspartate cycle: 32, 14
- TCA cycle I (prokaryotic): 32, 11
- melibiose degradation: 31, 6
- pyrimidine deoxyribonucleotides de novo biosynthesis III: 30, 8
- tunicamycin biosynthesis: 30, 3
- L-tryptophan degradation V (side chain pathway): 30, 3
- TCA cycle IV (2-oxoglutarate decarboxylase): 29, 9
- TCA cycle VII (acetate-producers): 29, 9
- inosine 5'-phosphate degradation: 28, 5
- adenosine nucleotides degradation II: 28, 3
- TCA cycle V (2-oxoglutarate synthase): 28, 9
- TCA cycle VI (Helicobacter): 28, 8
- guanosine nucleotides degradation III: 27, 4
- ethanol degradation II: 27, 4
- reductive TCA cycle I: 27, 9
- partial TCA cycle (obligate autotrophs): 27, 6
- methylglyoxal degradation III: 27, 4
- L-isoleucine biosynthesis I (from threonine): 24, 6
- gluconeogenesis I: 24, 18
- Calvin-Benson-Bassham cycle: 24, 8
- hypotaurine degradation: 23, 1
- limonene degradation IV (anaerobic): 23, 1
- L-isoleucine biosynthesis III: 22, 8
- pyrimidine ribonucleosides salvage I: 22, 1
- L-valine biosynthesis: 21, 5
- (S)-lactate fermentation to propanoate, acetate and hydrogen: 21, 20
- aerobic respiration I (cytochrome c): 21, 7
- tRNA charging: 21, 21
- pyrimidine deoxyribonucleotides biosynthesis from CTP: 20, 9
- adenine and adenosine salvage III: 20, 3
- reductive TCA cycle II: 20, 8
- TCA cycle VIII (Chlamydia): 20, 11
- FOLATE-SYN-GS1: 20, 5
- L-methionine biosynthesis I: 20, 8
- L-isoleucine biosynthesis II: 19, 10
- pyruvate fermentation to isobutanol (engineered): 19, 6
- UTP and CTP dephosphorylation I: 19, 6
- guanosine ribonucleotides de novo biosynthesis: 19, 6
- guanine and guanosine salvage II: 19, 2
- L-tyrosine degradation V (Stickland reaction): 19, 3
- pentose phosphate pathway (non-oxidative branch) II: 19, 7
- phenylethylamine degradation I: 19, 2
- TYR-DEG-4HPAC: 19, 2
- NAD salvage pathway III (to nicotinamide riboside): 18, 5
- guanine and guanosine salvage: 18, 3
- L-phenylalanine degradation VI (Stickland reaction): 18, 3
- L-tryptophan degradation VI (via tryptamine): 18, 1
- pyrimidine deoxyribonucleotides dephosphorylation: 17, 2
- UTP and CTP de novo biosynthesis: 17, 4
- pyrimidine deoxyribonucleotide phosphorylation: 17, 4
- phosphatidylethanolamine biosynthesis I: 17, 1
- ppGpp biosynthesis: 16, 3
- adenosine deoxyribonucleotides de novo biosynthesis II: 16, 2
- guanosine deoxyribonucleotides de novo biosynthesis II: 16, 2
- purine deoxyribonucleosides salvage: 16, 5
- Entner-Doudoroff pathway III (semi-phosphorylative): 16, 12
- PWY-8086-GS: 16, 15
- PWY-8017-2: 16, 3
- L-tryptophan degradation IV (via indole-3-lactate): 16, 3
- N10-formyl-tetrahydrofolate biosynthesis: 16, 7
- purine ribonucleosides degradation: 16, 3
- L-isoleucine biosynthesis IV: 15, 5
- peptidoglycan recycling I: 15, 11
- alpha-tomatine degradation: 15, 6
- NAD phosphorylation and dephosphorylation: 15, 4
- CMP phosphorylation: 15, 3
- EXC-STARCH-N27: 14, 7
- D-galactose degradation I (Leloir pathway): 14, 8
- pyruvate fermentation to propanoate I: 14, 12
- L-tyrosine biosynthesis I: 14, 3
- pentose phosphate pathway (non-oxidative branch): 14, 3
- methylerythritol phosphate pathway I: 14, 8
- methylerythritol phosphate pathway II: 14, 8
- glycerol-3-phosphate to fumarate electron transfer: 14, 1
- Fe(II) oxidation: 14, 6
- NADH to cytochrome bd oxidase electron transfer I: 14, 6
- NADH to cytochrome bo oxidase electron transfer I: 14, 6
- adenine and adenosine salvage I: 13, 2
- pyridoxal 5'-phosphate biosynthesis I: 13, 7
- incomplete reductive TCA cycle: 13, 7
- L-tyrosine degradation IV (to 4-methylphenol): 13, 3
- L-tyrosine degradation I: 13, 3
- PEPTIDOGLYCANSYN-PWY2: 13, 9
- xanthine and xanthosine salvage: 13, 3
- adenine and adenosine salvage V: 13, 2
- purine deoxyribonucleosides degradation I: 13, 2
- PWY-8440: 13, 4
- fatty acid biosynthesis initiation I: 13, 8
- guanosine deoxyribonucleotides de novo biosynthesis I: 12, 1
- adenosine deoxyribonucleotides de novo biosynthesis: 12, 1
- 2-oxoisovalerate decarboxylation to isobutanoyl-CoA: 12, 6
- L-phenylalanine degradation II (anaerobic): 12, 3
- L-phenylalanine biosynthesis I: 12, 3
- L-tyrosine degradation II: 12, 2
- 4-hydroxyphenylpyruvate biosynthesis: 12, 2
- sucrose degradation II (sucrose synthase): 12, 3
- sucrose degradation IV (sucrose phosphorylase): 12, 3
- muropeptide degradation: 12, 2
- LNT-DEGRADATION: 12, 7
- salinosporamide A biosynthesis: 12, 3
- fluoroacetate and fluorothreonine biosynthesis: 12, 3
- formaldehyde assimilation I (serine pathway): 11, 8
- UMP biosynthesis II: 11, 7
- UDP-N-acetylmuramoyl-pentapeptide biosynthesis II (lysine-containing): 11, 7
- starch biosynthesis: 11, 3
- L-leucine biosynthesis: 11, 6
- pentose phosphate pathway (partial): 11, 2
- L-histidine biosynthesis: 11, 10
- glycine cleavage: 10, 7
- purine nucleobases degradation II (anaerobic): 10, 7
- glyoxylate cycle: 10, 2
- tetrahydrofolate biosynthesis: 10, 2
- dTDP-L-rhamnose biosynthesis: 10, 6
- glycogen biosynthesis III (from alpha-maltose 1-phosphate): 10, 3
- 4-oxopentanoate degradation: 10, 4
- ethylmalonyl-CoA pathway: 10, 1
- di-trans,poly-cis-undecaprenyl phosphate biosynthesis: 10, 2
- pyruvate decarboxylation to acetyl CoA: 9, 7
- NAD de novo biosynthesis I (from aspartate): 9, 5
- 2-oxoglutarate decarboxylation to succinyl-CoA: 9, 6
- L-threonine degradation I: 9, 5
- reductive glycine pathway of autotrophic CO2 fixation: 9, 6
- L-arginine degradation I (arginase pathway): 9, 4
- L-arginine biosynthesis I (via L-ornithine): 9, 8
- L-arginine biosynthesis II (acetyl cycle): 9, 8
- indole-3-acetate biosynthesis VI (bacteria): 9, 2
- UDP-N-acetylmuramoyl-pentapeptide biosynthesis I (meso-diaminopimelate containing): 9, 7
- pyruvate fermentation to butanol I: 9, 5
- glycerol degradation I: 9, 1
- L-valine degradation I: 9, 4
- folate transformations I: 9, 6
- 3-methylbutanol biosynthesis (engineered): 9, 7
- mandelate degradation I: 9, 1
- pyrimidine deoxyribonucleosides salvage: 9, 2
- (R)- and (S)-3-hydroxybutanoate biosynthesis (engineered): 9, 1
- PWY-8425: 9, 1
- polyhydroxybutanoate biosynthesis: 9, 1
- chitin degradation II (Vibrio): 8, 5
- chitin degradation III (Serratia): 8, 5
- peptidoglycan recycling II: 8, 5
- NAD phosphorylation and transhydrogenation: 8, 1
- 3-hydroxypropanoate cycle: 8, 7
- adenine salvage: 8, 2
- ammonia assimilation cycle III: 8, 10
- L-arginine biosynthesis III (via N-acetyl-L-citrulline): 8, 8
- L-glutamate degradation II: 8, 5
- L-lysine biosynthesis I: 8, 10
- L-lysine biosynthesis III: 8, 7
- L-lysine biosynthesis VI: 8, 9
- ARGSYN-SUCC-PWY: 8, 8
- UMP biosynthesis I: 8, 6
- UMP biosynthesis III: 8, 7
- UDP-N-acetylmuramoyl-pentapeptide biosynthesis III (meso-diaminopimelate containing): 8, 6
- formaldehyde oxidation I: 8, 3
- uracil degradation I (reductive): 8, 3
- thymine degradation: 8, 3
- beta-D-glucuronide and D-glucuronate degradation: 8, 2
- pyruvate fermentation to (R)-acetoin I: 7, 2
- pyruvate fermentation to (R)-acetoin II: 7, 2
- pyruvate fermentation to (S)-acetoin: 7, 2
- D-xylose degradation I: 7, 2
- L-aspartate degradation I: 7, 2
- L-aspartate biosynthesis: 7, 2
- sulfolactate degradation III: 7, 2
- (R)-cysteate degradation: 7, 2
- flavin biosynthesis I (bacteria and plants): 7, 4
- L-lysine biosynthesis II: 7, 7
- THRBIOSYN-GS: 7, 4
- photorespiration II: 7, 8
- chitin derivatives degradation: 7, 5
- GDP-mannose biosynthesis: 7, 2
- 1,5-anhydrofructose degradation: 7, 2
- L-cysteine degradation II: 7, 6
- S-(6-hydroxy-4-methylhexan-4-yl)-L-cysteinylglycine degradation: 7, 6
- crotonyl-CoA/ethylmalonyl-CoA/hydroxybutyryl-CoA cycle (engineered): 7, 3
- glycogen biosynthesis I (from ADP-D-Glucose): 7, 2
- L-leucine degradation I: 7, 7
- 1,3-dimethylbenzene degradation to 3-methylbenzoate: 7, 1
- 1,4-dimethylbenzene degradation to 4-methylbenzoate: 7, 1
- 2,5-xylenol and 3,5-xylenol degradation: 7, 3
- D-galacturonate degradation I: 7, 5
- L-rhamnose degradation I: 7, 3
- lipid IVA biosynthesis: 7, 5
- glycerophosphodiester degradation: 7, 0
- glycerol-3-phosphate to cytochrome bo oxidase electron transfer: 7, 0
- nitrate reduction IX (dissimilatory): 7, 0
- nitrate reduction X (dissimilatory, periplasmic): 7, 0
- glycerol-3-phosphate to hydrogen peroxide electron transport: 7, 0
- succinate to cytochrome bo oxidase electron transfer: 7, 1
- NADH to fumarate electron transfer: 7, 1
- succinate to cytochrome bd oxidase electron transfer: 7, 1
- hydrogen to fumarate electron transfer: 7, 1
- succinate to chytochrome c oxidase via cytochrome c6: 7, 1
- succinate to cytochrome c oxidase via plastocyanin: 7, 1
- succinate to plastoquinol oxidase: 7, 1
- butanol and isobutanol biosynthesis (engineered): 6, 7
- NAD salvage pathway II (PNC IV cycle): 6, 4
- NAD salvage pathway I (PNC VI cycle): 6, 4
- PWY-8148: 6, 1
- NAD biosynthesis from 2-amino-3-carboxymuconate semialdehyde: 6, 3
- NAD de novo biosynthesis IV (anaerobic): 6, 4
- NAD de novo biosynthesis III: 6, 4
- urea cycle: 6, 6
- S-adenosyl-L-methionine cycle II: 6, 3
- lactate fermentation to acetate, CO2 and hydrogen (Desulfovibrionales): 6, 8
- acetylene degradation: 6, 5
- ethanolamine utilization: 6, 5
- L-isoleucine biosynthesis V: 6, 2
- L-proline degradation I: 6, 2
- ethylene biosynthesis II (microbes): 6, 2
- L-asparagine biosynthesis III (tRNA-dependent): 6, 4
- (S)-propane-1,2-diol degradation: 6, 5
- L-alanine degradation I: 6, 3
- ansatrienin biosynthesis: 6, 3
- PWY-8072: 6, 3
- L-lysine degradation V: 6, 5
- L-ornithine degradation II (Stickland reaction): 6, 3
- L-cysteine biosynthesis I: 6, 5
- S-methyl-5-thio-alpha-D-ribose 1-phosphate degradation III: 6, 4
- coumarins biosynthesis (engineered): 6, 4
- ethylene glycol biosynthesis (engineered): 6, 5
- beta-(1,4)-mannan degradation: 6, 2
- L-cysteine biosynthesis III (from L-homocysteine): 6, 6
- glucosylglycerol biosynthesis: 6, 2
- L-tryptophan biosynthesis: 6, 7
- L-isoleucine degradation I: 6, 3
- lactose degradation III: 6, 5
- N-acetylneuraminate and N-acetylmannosamine degradation II: 6, 2
- phosphopantothenate biosynthesis I: 6, 3
- 3-chlorotoluene degradation II: 6, 1
- D-phenylglycine degradation: 6, 1
- toluene degradation to benzoate: 6, 1
- m-cresol degradation: 6, 1
- pyrimidine deoxyribonucleosides degradation: 6, 2
- dTDP-D-desosamine biosynthesis: 6, 6
- pinoresinol degradation: 6, 1
- lipid IVA biosynthesis (P. putida): 6, 5
- lipid IVA biosynthesis (P. gingivalis): 6, 5
- lipid IVA biosynthesis (generic): 6, 5
- lipid IVA biosynthesis (Vibrio cholerae serogroup O1 El Tor): 6, 5
- lipid IVA biosynthesis (H. pylori): 6, 5
- acyl-[acyl-carrier protein] thioesterase pathway: 6, 2
- palmitoleate biosynthesis II (plants and bacteria): 6, 2
- bacterial bioluminescence: 6, 2
- mycobacterial sulfolipid biosynthesis: 6, 2
- superoxide radicals degradation: 5, 3
- trehalose degradation VI (periplasmic): 5, 3
- phosphate acquisition: 5, 3
- adenosine ribonucleotides de novo biosynthesis: 5, 3
- pyruvate fermentation to ethanol I: 5, 4
- protocatechuate degradation I (meta-cleavage pathway): 5, 5
- 2'-deoxy-alpha-D-ribose 1-phosphate degradation: 5, 1
- L-glutamate biosynthesis I: 5, 8
- ammonia assimilation cycle II: 5, 7
- glutaminyl-tRNAgln biosynthesis via transamidation: 5, 4
- S-methyl-5-thio-alpha-D-ribose 1-phosphate degradation I: 5, 2
- pyridoxal 5'-phosphate salvage I: 5, 1
- erythro-tetrahydrobiopterin biosynthesis I: 5, 1
- 6-hydroxymethyl-dihydropterin diphosphate biosynthesis I: 5, 1
- preQ0 biosynthesis: 5, 1
- threo-tetrahydrobiopterin biosynthesis: 5, 1
- 6-hydroxymethyl-dihydropterin diphosphate biosynthesis IV (Plasmodium): 5, 1
- tetrahydromonapterin biosynthesis: 5, 1
- toxoflavin biosynthesis: 5, 3
- L-arginine biosynthesis IV (archaebacteria): 5, 5
- vancomycin resistance II: 5, 3
- staphyloferrin A biosynthesis: 5, 3
- staphylopine biosynthesis: 5, 3
- PWY-8140: 5, 3
- L-cysteine biosynthesis VII (from S-sulfo-L-cysteine): 5, 3
- S-methyl-5-thio-alpha-D-ribose 1-phosphate degradation II: 5, 4
- L-methionine degradation II: 5, 6
- erythritol biosynthesis I: 5, 4
- pentose phosphate pathway (oxidative branch) I: 5, 2
- folate polyglutamylation: 5, 3
- streptomycin biosynthesis: 5, 1
- UDP-alpha-D-glucose biosynthesis I: 5, 1
- CDP-6-deoxy-D-gulose biosynthesis: 5, 1
- diethylphosphate degradation: 5, 3
- sedoheptulose bisphosphate bypass: 5, 4
- pyrimidine ribonucleosides salvage II: 5, 1
- IMPSYN-HIGH-HCO3: 5, 3
- inosine-5'-phosphate biosynthesis I: 5, 3
- 5'-deoxyadenosine degradation I: 5, 2
- 4-nitrotoluene degradation I: 5, 1
- p-cymene degradation to p-cumate: 5, 1
- (-)-dehydrodiconiferyl alcohol degradation: 5, 1
- dTDP-N-acetylviosamine biosynthesis: 5, 4
- inulin degradation: 5, 1
- 2-carboxy-1,4-naphthoquinol biosynthesis: 5, 3
- lipid IVA biosynthesis (2,3-diamino-2,3-dideoxy-D-glucopyranose-containing): 5, 5
- mycobactin biosynthesis: 5, 5
- peptidoglycan maturation (meso-diaminopimelate containing): 5, 2
- methyl ketone biosynthesis (engineered): 5, 1
- propanoyl-CoA degradation II: 5, 1
- PWY2: 4, 2
- UTP and CTP dephosphorylation II: 4, 5
- poly(ribitol phosphate) wall teichoic acid biosynthesis I (B. subtilis): 4, 5
- poly(ribitol phosphate) wall teichoic acid biosynthesis II (S. aureus): 4, 5
- poly(3-O-beta-D-glucopyranosyl-N-acetylgalactosamine 1-phosphate) wall teichoic acid biosynthesis: 4, 5
- poly(glycerol phosphate) wall teichoic acid biosynthesis: 4, 5
- glyoxylate assimilation: 4, 2
- L-methionine degradation I (to L-homocysteine): 4, 2
- S-adenosyl-L-methionine salvage I: 4, 2
- PWY-6151-GS: 4, 2
- adenine and adenosine salvage II: 4, 1
- pyruvate fermentation to acetate II: 4, 7
- L-carnitine degradation III: 4, 5
- methylgallate degradation: 4, 4
- glycine betaine degradation I: 4, 2
- glycine betaine degradation III: 4, 2
- 2-aminoethylphosphonate degradation I: 4, 2
- L-threonine degradation IV: 4, 1
- L-lysine fermentation to acetate and butanoate: 4, 4
- gallate degradation III (anaerobic): 4, 4
- cis-genanyl-CoA degradation: 4, 4
- L-aspartate degradation II (aerobic): 4, 5
- L-aspartate degradation III (anaerobic): 4, 5
- L-asparagine degradation I: 4, 3
- L-glutamine degradation I: 4, 3
- L-ornithine biosynthesis I: 4, 4
- nicotine degradation I (pyridine pathway): 4, 2
- purine nucleobases degradation I (anaerobic): 4, 4
- UDP-N-acetyl-alpha-D-mannosaminouronate biosynthesis: 4, 4
- D-xylose degradation IV: 4, 3
- L-homoserine biosynthesis: 4, 3
- sulfate activation for sulfonation: 4, 3
- PWY1ZNC-1: 4, 3
- SO4ASSIM-PWY2: 4, 3
- L-serine biosynthesis I: 4, 2
- L-homocysteine biosynthesis: 4, 4
- dimethyl sulfide biosynthesis from methionine: 4, 6
- 4-aminobutanoate degradation III: 4, 1
- N-acetylglucosamine degradation I: 4, 4
- sucrose biosynthesis III: 4, 1
- UDP-N-acetyl-D-glucosamine biosynthesis I: 4, 1
- propanoyl CoA degradation I: 4, 5
- conversion of succinate to propanoate: 4, 9
- GDP-L-fucose biosynthesis I (from GDP-D-mannose): 4, 4
- L-lysine degradation X: 4, 1
- L-lysine degradation I: 4, 1
- 4-hydroxy-2(1H)-quinolone biosynthesis: 4, 2
- L-valine degradation II: 4, 3
- 4-hydroxymandelate degradation: 4, 1
- D-arabinose degradation I: 4, 3
- pectin degradation II: 4, 1
- 4-deoxy-L-threo-hex-4-enopyranuronate degradation: 4, 4
- D-fructuronate degradation: 4, 5
- 3,6-anhydro-alpha-L-galactopyranose degradation: 4, 4
- tetrahydrofolate biosynthesis II: 4, 1
- pyrimidine ribonucleosides degradation: 4, 2
- dTDP-N-acetylthomosamine biosynthesis: 4, 6
- L-threonine degradation III (to methylglyoxal): 4, 1
- 4-nitrophenol degradation I: 4, 1
- 4-hydroxyacetophenone degradation: 4, 1
- coenzyme A biosynthesis I (prokaryotic): 4, 2
- heptadecane biosynthesis: 4, 1
- alkane biosynthesis I: 4, 1
- oleandomycin activation/inactivation: 3, 4
- ATP biosynthesis: 3, 3
- ethylene biosynthesis III (microbes): 3, 2
- polyphosphate metabolism: 3, 1
- lactate biosynthesis (archaea): 3, 2
- ethanol degradation I: 3, 2
- pyruvate fermentation to ethanol III: 3, 2
- 2-deoxy-D-ribose degradation I: 3, 0
- acetate and ATP formation from acetyl-CoA I: 3, 3
- tetracenomycin C biosynthesis: 3, 6
- curacin A biosynthesis: 3, 6
- PWY-8328: 3, 1
- acetate conversion to acetyl-CoA: 3, 1
- L-proline biosynthesis I: 3, 2
- L-glutamine biosynthesis I: 3, 2
- L-glutamate degradation IX (via 4-aminobutanoate): 3, 3
- mycolyl-arabinogalactan-peptidoglycan complex biosynthesis: 3, 4
- UDP-alpha-D-galactose biosynthesis: 3, 4
- Salmonella enterica serotype O:54 O antigen biosynthesis: 3, 2
- Escherichia coli serotype O:85/Salmonella enterica serotype O:17 O antigen biosynthesis: 3, 2
- Escherichia coli serotype O:1B/Salmonella enterica serotype O:42 O antigen biosynthesis: 3, 2